Cardiolipin Biosynthesis CL(i-14:0/i-15:0/a-25:0/a-13:0) (SMP0062710, PW063665)

Organism: Homo sapiens
Category: Disease

Description:
Cardiolipin (CL) is an important component of the inner mitochondrial membrane where it constitutes about 20% of the total lipid composition. It is essential for the optimal function of numerous enzymes that are involved in mitochondrial energy metabolism. (Wikipedia) Cardiolipin biosynthesis occurs mainly in the mitochondria, but there also exists an alternative synthesis route for CDP-diacylglycerol that takes place in the endoplasmic reticulum. This second route may supplement this pathway. All membrane-localized enzymes are coloured dark green in the image. First, dihydroxyacetone phosphate (or glycerone phosphate) from glycolysis is used by the cytosolic enzyme glycerol-3-phosphate dehydrogenase [NAD(+)] to synthesize sn-glycerol 3-phosphate. Second, the mitochondrial outer membrane enzyme glycerol-3-phosphate acyltransferase esterifies an acyl-group to the sn-1 position of sn-glycerol 3-phosphate to form 1-acyl-sn-glycerol 3-phosphate (lysophosphatidic acid or LPA). Third, the enzyme 1-acyl-sn-glycerol-3-phosphate acyltransferase converts LPA into phosphatidic acid (PA or 1,2-diacyl-sn-glycerol 3-phosphate) by esterifying an acyl-group to the sn-2 position of the glycerol backbone. PA is then transferred to the inner mitochondrial membrane to continue cardiolipin synthesis. Fourth, magnesium-dependent phosphatidate cytidylyltransferase catalyzes the conversion of PA into CDP-diacylglycerol. Fifth, CDP-diacylglycerol--glycerol-3-phosphate 3-phosphatidyltransferase synthesizes phosphatidylglycerophosphate (PGP). Sixth, phosphatidylglycerophosphatase and protein-tyrosine phosphatase dephosphorylates PGP to form phosphatidylglycerol (PG). Last, cardiolipin synthase catalyzes the synthesis of cardiolipin by transferring a phosphatidyl group from a second CDP-diacylglycerol to PG. It requires a divalent metal cation cofactor. Newly synthesized cardiolipins undergo remodeling, a process carried out by the enzyme tafazzin. A mutated tafazzin gene disrupts this post-synthetic remodeling and causes Barth syndrome (BTHS), an X-linked human disease (PMID: 16973164). BTHS patients seem to lack acyl specificity and consequently, many potential cardiolipin species can exist (PMID: 16226238).

Proteins:
Phosphatidate cytidylyltransferase 2 (CDS2, O95674); Cardiolipin synthase (CRLS1, Q9UJA2); CDP-diacylglycerol--glycerol-3-phosphate 3-phosphatidyltransferase, mitochondrial (PGS1, Q32NB8); Glycerol-3-phosphate acyltransferase 1, mitochondrial (GPAM, Q9HCL2); Glycerol-3-phosphate dehydrogenase [NAD(+)], cytoplasmic (GPD1, P21695); Phosphatidylglycerophosphatase and protein-tyrosine phosphatase 1 (PTPMT1, Q8WUK0); 1-acyl-sn-glycerol-3-phosphate acyltransferase epsilon (AGPAT5, Q9NUQ2)

Metabolites:
CDP-DG(a-25:0/a-13:0); CDP-DG(i-14:0/i-15:0); CL(i-14:0/i-15:0/a-25:0/a-13:0); Coenzyme A; Cytidine monophosphate; Cytidine triphosphate; Dihydroxyacetone phosphate; Glycerol 3-phosphate; Hydrogen Ion; Isopentadecanoyl-CoA; Isotetradecanoyl-CoA; LPA(i-14:0/0:0); NAD; NADH; PA(i-14:0/i-15:0); PG(i-14:0/i-15:0); PGP(i-14:0/i-15:0); Phosphate; Pyrophosphate; Water

Reactions and transport:
1. NADH + Dihydroxyacetone phosphate + Hydrogen Ion => NAD + Glycerol 3-phosphate; catalysed by Glycerol-3-phosphate dehydrogenase [NAD(+)], cytoplasmic (GPD1)
2. Isotetradecanoyl-CoA + Glycerol 3-phosphate => Coenzyme A + LPA(i-14:0/0:0); catalysed by Glycerol-3-phosphate acyltransferase 1, mitochondrial (GPAM)
3. LPA(i-14:0/0:0) + Isopentadecanoyl-CoA => Coenzyme A + PA(i-14:0/i-15:0); catalysed by 1-acyl-sn-glycerol-3-phosphate acyltransferase epsilon (AGPAT5)
4. Cytidine triphosphate + PA(i-14:0/i-15:0) => CDP-DG(i-14:0/i-15:0) + Pyrophosphate; catalysed by Phosphatidate cytidylyltransferase 2 (CDS2); EC 2.7.7.41
5. CDP-DG(i-14:0/i-15:0) + Glycerol 3-phosphate => PGP(i-14:0/i-15:0) + Cytidine monophosphate; catalysed by CDP-diacylglycerol--glycerol-3-phosphate 3-phosphatidyltransferase, mitochondrial (PGS1); EC 2.7.8.5
6. PGP(i-14:0/i-15:0) + Water => PG(i-14:0/i-15:0) + Phosphate; catalysed by Phosphatidylglycerophosphatase and protein-tyrosine phosphatase 1 (PTPMT1)
7. PG(i-14:0/i-15:0) + CDP-DG(a-25:0/a-13:0) => Cytidine monophosphate + CL(i-14:0/i-15:0/a-25:0/a-13:0); catalysed by Cardiolipin synthase (CRLS1)

Linked pathways:
Glycolysis via Dihydroxyacetone phosphate

References:
PMID 16678169, PMID 21173190, PMID 22409430, PMID 18238778, PMID 16460752, PMID 24549054, PMID 7772607, PMID 14702039, PMID 17974005